Fatty Acid Degradation in an organism or community that the file does not name
Subsystem of SRR9274935.asm1 (Gibbons-Lab/2021_microbiome_course_data), a genome-scale metabolic model of an organism or community that the file does not name. It holds 3 reactions and 7 genes.
The model file names no subsystems; reactions are grouped by the subsystem or pathway that their identifiers have in BiGG, VMH, KEGG or MetaCyc, so a group may be only a fragment of its pathway.

- ATP + CoA + Tetradecanoate (n-C14:0) → AMP + Diphosphate + Tetradecanoyl-CoA (n-C14:0CoA) in the cytosol. Fatty acid  CoA ligase  tetradecanoate, encoded by k141_10_15 or k141_23_48 or k141_39_70 or k141_5_7 or k141_64_19.
- (S)-3-Hydroxybutanoyl-CoA ⇌ (R)-3-Hydroxybutyryl-CoA in the cytosol. 3 hydroxyacyl CoA dehydratase  3 hydroxybutanoyl CoA, encoded by k141_8_92.
- (R)-3-Hydroxybutyryl-CoA + H2O → (R)-3-Hydroxybutanoate + CoA + H+ in the cytosol. R hydroxy acyl CoA thioesterase  C40, encoded by k141_19_165.

Genes: k141_10_15, k141_23_48, k141_39_70, k141_5_7, k141_64_19, k141_8_92, k141_19_165